One subsystem of AGORA2 Acinetobacter baumannii AB TG19617, a genome-scale metabolic model of Acinetobacter baumannii AB TG19617, version 2.01: 18 reactions and 26 genes.

reaction | equation | compartment | EC | gene rule | PMID
3-deoxy-D-arabino-heptulosonate 7-phosphate synthetase | D-Erythrose 4-phosphate + H2O + Phosphoenolpyruvate => 2-Dehydro-3-deoxy-D-arabino-heptonate 7-phosphate + phosphate | cytosol | 4.1.2.15 | unknown gene and (B770_RS0102220 or B770_RS0101005) and unknown gene | -
3-dehydroquinate synthase | 2-Dehydro-3-deoxy-D-arabino-heptonate 7-phosphate => 3-Dehydroquinate + phosphate | cytosol | 4.2.3.4 | B770_RS0108855 | -
3-dehydroquinate dehydratase, irreversible | 3-Dehydroquinate => 3-Dehydroshikimate + H2O | cytosol | 4.2.1.10 | B770_RS0102100 or B770_RS0102790 | -
3-Dehydroshikimate hydro-lyase | 3-Dehydroshikimate => Protocatechuate + H2O | cytosol | 4.2.1.118 | B770_RS0102095 | -
shikimate dehydrogenase | 3-Dehydroshikimate + H+ + NADPH <=> NADP+ + Shikimate | cytosol | 1.1.1.25 | B770_RS0109270 | -
shikimate kinase | ATP + Shikimate => ADP + H+ + Shikimate 5-phosphate | cytosol | 2.7.1.71 | 1221273.3.1734_1.peg | -
3-phosphoshikimate 1-carboxyvinyltransferase | Phosphoenolpyruvate + Shikimate 5-phosphate <=> 5-O-(1-Carboxyvinyl)-3-phosphoshikimate + phosphate | cytosol | 2.5.1.19 | 1221273.3.899_23_6.peg | -
chorismate synthase | 5-O-(1-Carboxyvinyl)-3-phosphoshikimate => chorismate + phosphate | cytosol | 4.2.3.5 | 1221273.3.236.peg | -
chorismate mutase | chorismate => Prephenate | cytosol | 5.4.99.5 | 1221273.3.900_10_13.peg | -
L-arogenate:2-oxoglutarate aminotransferase | L-Arogenate + Oxaloacetate <=> L-aspartate + Prephenate | cytosol | 2.6.1.57 | 1221273.3.1037_21.peg or 1221273.3.1159_21.peg or 1221273.3.1175_21.peg or 1221273.3.1491_21.peg or 1221273.3.1556_21.peg or 1221273.3.2512_16.peg or 1221273.3.2745_20.peg or 1221273.3.3131_21.peg or 1221273.3.536_21.peg or 1221273.3.9_21.peg or 1221273.3.919_21.peg | -
prephenate dehydratase | H+ + Prephenate => CO2 + H2O + keto-phenylpyruvate | cytosol | 4.2.1.51 | 1221273.3.900_10_13.peg | -
Phenylalanine Transaminase | 2-Oxoglutarate + L-phenylalanine <=> L-glutamate + keto-phenylpyruvate | cytosol | 2.6.1.1, 2.6.1.42, 2.6.1.5, 2.6.1.57, 2.6.1.58, 2.6.1.9 | 1221273.3.1037_21.peg or 1221273.3.1159_21.peg or 1221273.3.1175_21.peg or 1221273.3.1491_21.peg or 1221273.3.1556_21.peg or 1221273.3.2512_16.peg or 1221273.3.2745_20.peg or 1221273.3.3131_21.peg or 1221273.3.536_21.peg or 1221273.3.9_21.peg or 1221273.3.919_21.peg | -
Phenylpyruvate:Oxygen Oxidoreductase (Hydroxylating, Decarboxylating) | O2 + keto-phenylpyruvate => 2-Hydroxyphenylacetate + CO2 | cytosol | 1.13.11.27 | B770_RS0107710 | -
Quinate:pyrroloquinoline-quinone 5-oxidoreductase | Pyrroloquinoline-quinone + Quinate => 3-Dehydroquinate + Reduced pyrroloquinoline-quinone | cytosol | 1.1.99.25 | B770_RS0102085 | -
Phenylacetaldehyde:NAD+ Oxidoreductase Phenylalanine Metabolism Styrene Degradation | H2O + NAD+ + phenylacetaldehyde => 2 H+ + NADH + phenylacetate | cytosol | 1.2.1.5 | B770_RS0101950 | -
Phenylacetate Coenzyme A Ligase | ATP + CoA + phenylacetate => AMP + phenylacetyl-CoA(4-) + Diphosphate | cytosol | 6.2.1.30 | B770_RS0106585 | -
predicted multicomponent oxygenase/reductase subunit for phenylacetic acid degradation | H2O + O2 + phenylacetyl-CoA(4-) => cis-dihydrodiol derivative of phenylacetyl-CoA | cytosol | 1.14.13.149 | - | -
Beta-ketoadipyl-CoA thiolase | CoA + cis-dihydrodiol derivative of phenylacetyl-CoA + H2O => Acetyl-CoA + 3-hydroxyadipyl-CoA | cytosol | 2.3.1.16 | - | -

Genes: 1221273.3.900_10_13.peg, 1221273.3.236.peg, B770_RS0102220, B770_RS0101005, B770_RS0108855, B770_RS0102100, B770_RS0102790, B770_RS0102095, 1221273.3.1037_21.peg, 1221273.3.1159_21.peg, 1221273.3.1175_21.peg, 1221273.3.1491_21.peg, 1221273.3.1556_21.peg, 1221273.3.2512_16.peg, 1221273.3.2745_20.peg, 1221273.3.3131_21.peg, 1221273.3.536_21.peg, 1221273.3.9_21.peg, 1221273.3.919_21.peg, B770_RS0106585, B770_RS0107710, 1221273.3.899_23_6.peg, B770_RS0102085, B770_RS0109270, 1221273.3.1734_1.peg, B770_RS0101950

Subsystem: Phenylalanine metabolism